One subsystem of iML1515_TRBA (SchubertP/DeleteriousGenes), a genome-scale metabolic model of Escherichia coli str. K-12 substr. MG1655: 129 reactions and 16 genes.
The model file names no subsystems; reactions are grouped by the subsystem or pathway that their identifiers have in BiGG, VMH, KEGG or MetaCyc, so a group may be only a fragment of its pathway.

reaction | equation | compartment | EC | gene rule | PMID
Acetyl-CoA carboxylase | Acetyl-CoA + ATP + Bicarbonate => ADP + H+ + Malonyl CoA + Phosphate + flux forward coupling for R_ACCOAC + fwd efficiency ACCOAC_enzyme | cytosol | 6.4.1.2 | accA and accD and accB and accC | -
Malonyl-CoA-ACP transacylase | Acyl carrier protein + Malonyl CoA + rev efficiency MCOATA_enzyme <=> CoA + Malonyl-[acyl-carrier protein] + fwd efficiency MCOATA_enzyme | cytosol | 2.3.1.-, 2.3.1.0, 2.3.1.39, 2.3.1.85, 2.3.1.86 | fabD | -
Malonyl-ACP decarboxylase | H+ + Malonyl-[acyl-carrier protein] => Acetyl-ACP + CO2 + fwd efficiency MACPD_enzyme | cytosol | 4.1.1.87 | fabB | -
Acetyl-CoA ACP transacylase | Acyl carrier protein + Acetyl-CoA + rev efficiency ACOATA_enzyme <=> Acetyl-ACP + CoA + fwd efficiency ACOATA_enzyme | cytosol | 2.3.1.-, 2.3.1.179, 2.3.1.180, 2.3.1.38, 2.3.1.41, 2.3.1.85, 2.3.1.86 | fabH | -
Beta-ketoacyl-ACP synthase (iso1) | Acetyl-ACP + H+ + Malonyl-[acyl-carrier protein] => Acyl carrier protein + Acetoacetyl-ACP + CO2 + fwd efficiency KAS14_iso1_enzyme | cytosol | 2.3.1.-, 2.3.1.179, 2.3.1.180, 2.3.1.41, 2.3.1.85, 2.3.1.86 | fabF | -
Beta-ketoacyl-ACP synthase (iso2) | Acetyl-ACP + H+ + Malonyl-[acyl-carrier protein] => Acyl carrier protein + Acetoacetyl-ACP + CO2 + fwd efficiency KAS14_iso2_enzyme | cytosol | 2.3.1.-, 2.3.1.179, 2.3.1.180, 2.3.1.41, 2.3.1.85, 2.3.1.86 | fabB | -
Beta-ketoacyl-ACP synthase (2) | Acetyl-CoA + H+ + Malonyl-[acyl-carrier protein] => Acetoacetyl-ACP + CO2 + CoA + fwd efficiency KAS15_enzyme | cytosol | 2.3.1.180 | fabH | -
Acyl-CoA dehydrogenase (hexadecanoyl-CoA) | FAD + Palmitoyl-CoA (n-C16:0CoA) => FADH2 + Trans-Hexadec-2-enoyl-CoA + flux forward coupling for R_ACOAD7f + fwd efficiency ACOAD7f_enzyme | cytosol | 1.3.3.6, 1.3.8.7, 1.3.8.8, 1.3.8.9, 1.3.99.-, 1.3.99.3 | fadE | -
Acyl-CoA dehydrogenase (hexadecanoyl-CoA) (rev) | FADH2 + Trans-Hexadec-2-enoyl-CoA => FAD + Palmitoyl-CoA (n-C16:0CoA) + flux reverse coupling for R_ACOAD7f + rev efficiency ACOAD7f_enzyme | cytosol | 1.3.3.6, 1.3.8.7, 1.3.8.8, 1.3.8.9, 1.3.99.-, 1.3.99.3 | fadE | - Closed in the default model.
Acetyl-CoA acyltransferase (hexadecanoyl-CoA), (r) (rev) (iso1) | Acetyl-CoA + Palmitoyl-CoA (n-C16:0CoA) => 3-Oxooctadecanoyl-CoA + CoA + flux reverse coupling for R_ACACT8r + rev efficiency ACACT8r_iso1_enzyme | cytosol | - | fadI | -
3-hydroxyacyl-CoA dehydrogenase (3-oxooctadecanoyl-CoA), peroxisomal (iso1) | 3-Oxooctadecanoyl-CoA + H+ + NADH => (S)-3-Hydroxyoctadecanoyl-CoA + NAD+ + flux forward coupling for R_HACD8 + fwd efficiency HACD8_iso1_enzyme | cytosol | 1.1.1.35 | fadJ | -
3-hydroxyacyl-CoA dehydratase (3-hydroxyoctadecanoyl-CoA) (iso1) | (S)-3-Hydroxyoctadecanoyl-CoA => H2O + Trans-Octadec-2-enoyl-CoA + flux forward coupling for R_ECOAH8 + fwd efficiency ECOAH8_iso1_enzyme | cytosol | 4.2.1.134, 4.2.1.17 | fadJ | -
Acyl-CoA dehydrogenase (octadecanoyl-CoA) (rev) | FADH2 + Trans-Octadec-2-enoyl-CoA => FAD + Stearoyl-CoA (n-C18:0CoA) + flux reverse coupling for R_ACOAD8f + rev efficiency ACOAD8f_enzyme | cytosol | - | fadE | - Closed in the default model.
Acyl-CoA dehydrogenase (octadecanoyl-CoA) | FAD + Stearoyl-CoA (n-C18:0CoA) => FADH2 + Trans-Octadec-2-enoyl-CoA + flux forward coupling for R_ACOAD8f + fwd efficiency ACOAD8f_enzyme | cytosol | - | fadE | -
3-cis-2-trans-enoyl-CoA isomerase (rev) | Trans-Octadec-2-enoyl-CoA => Octadecenoyl-CoA (n-C18:1CoA) + flux reverse coupling for R_CTECOAI8 + rev efficiency CTECOAI8_enzyme | cytosol | 5.3.3.8 | fadB | -
3-cis-2-trans-enoyl-CoA isomerase | Octadecenoyl-CoA (n-C18:1CoA) => Trans-Octadec-2-enoyl-CoA + flux forward coupling for R_CTECOAI8 + fwd efficiency CTECOAI8_enzyme | cytosol | 5.3.3.8 | fadB | -
3-hydroxyacyl-CoA dehydratase (3-hydroxyoctadecanoyl-CoA) (rev) (iso1) | H2O + Trans-Octadec-2-enoyl-CoA => (S)-3-Hydroxyoctadecanoyl-CoA + flux reverse coupling for R_ECOAH8 + rev efficiency ECOAH8_iso1_enzyme | cytosol | 4.2.1.134, 4.2.1.17 | fadJ | -
3-hydroxyacyl-CoA dehydratase (3-hydroxyoctadecanoyl-CoA) (iso2) | (S)-3-Hydroxyoctadecanoyl-CoA => H2O + Trans-Octadec-2-enoyl-CoA + flux forward coupling for R_ECOAH8 + fwd efficiency ECOAH8_iso2_enzyme | cytosol | 4.2.1.134, 4.2.1.17 | fadB | -
3-hydroxyacyl-CoA dehydratase (3-hydroxyoctadecanoyl-CoA) (rev) (iso2) | H2O + Trans-Octadec-2-enoyl-CoA => (S)-3-Hydroxyoctadecanoyl-CoA + flux reverse coupling for R_ECOAH8 + rev efficiency ECOAH8_iso2_enzyme | cytosol | 4.2.1.134, 4.2.1.17 | fadB | -
3-hydroxyacyl-CoA dehydrogenase (3-oxooctadecanoyl-CoA), peroxisomal (rev) (iso1) | (S)-3-Hydroxyoctadecanoyl-CoA + NAD+ => 3-Oxooctadecanoyl-CoA + H+ + NADH + flux reverse coupling for R_HACD8 + rev efficiency HACD8_iso1_enzyme | cytosol | 1.1.1.35 | fadJ | -
3-hydroxyacyl-CoA dehydrogenase (3-oxooctadecanoyl-CoA), peroxisomal (iso2) | 3-Oxooctadecanoyl-CoA + H+ + NADH => (S)-3-Hydroxyoctadecanoyl-CoA + NAD+ + flux forward coupling for R_HACD8 + fwd efficiency HACD8_iso2_enzyme | cytosol | 1.1.1.35 | fadB | -
3-hydroxyacyl-CoA dehydrogenase (3-oxooctadecanoyl-CoA), peroxisomal (rev) (iso2) | (S)-3-Hydroxyoctadecanoyl-CoA + NAD+ => 3-Oxooctadecanoyl-CoA + H+ + NADH + flux reverse coupling for R_HACD8 + rev efficiency HACD8_iso2_enzyme | cytosol | 1.1.1.35 | fadB | -
Acetyl-CoA acyltransferase (hexadecanoyl-CoA), (r) (iso1) | 3-Oxooctadecanoyl-CoA + CoA => Acetyl-CoA + Palmitoyl-CoA (n-C16:0CoA) + flux forward coupling for R_ACACT8r + fwd efficiency ACACT8r_iso1_enzyme | cytosol | - | fadI | -
Acetyl-CoA:oxalate CoA-transferase | Acetyl-CoA + Oxalate => Acetate + Oxalyl-CoA + flux forward coupling for R_ACOXT + fwd efficiency ACOXT_enzyme | cytosol | - | yfdE | -
Acetyl-CoA:oxalate CoA-transferase (rev) | Acetate + Oxalyl-CoA => Acetyl-CoA + Oxalate + flux reverse coupling for R_ACOXT + rev efficiency ACOXT_enzyme | cytosol | - | yfdE | -
Acetyl-CoA C-acyltransferase (tetradecanoyl-CoA) (r) (iso1) | Acetyl-CoA + Tetradecanoyl-CoA (n-C14:0CoA) => 3-Oxohexadecanoyl-CoA + CoA + flux forward coupling for R_ACACT7r + fwd efficiency ACACT7r_iso1_enzyme | cytosol | 2.3.1.155, 2.3.1.16, 2.3.1.9 | fadI | -
3-hydroxyacyl-CoA dehydrogenase (3-oxohexadecanoyl-CoA) (iso1) | 3-Oxohexadecanoyl-CoA + H+ + NADH => (S)-3-Hydroxyhexadecanoyl-CoA + NAD+ + flux forward coupling for R_HACD7 + fwd efficiency HACD7_iso1_enzyme | cytosol | 1.1.1.211, 1.1.1.35 | fadJ | -
3-hydroxyacyl-CoA dehydratase (3-hydroxyhexadecanoyl-CoA) (iso1) | (S)-3-Hydroxyhexadecanoyl-CoA => H2O + Trans-Hexadec-2-enoyl-CoA + flux forward coupling for R_ECOAH7 + fwd efficiency ECOAH7_iso1_enzyme | cytosol | 4.2.1.17, 4.2.1.74 | fadJ | -
3-cis-2-trans-enoyl-CoA isomerase (rev) | Trans-Hexadec-2-enoyl-CoA => Hexadecenoyl-CoA (n-C16:1CoA) + flux reverse coupling for R_CTECOAI7 + rev efficiency CTECOAI7_enzyme | cytosol | 5.3.3.8 | fadB | -
3-cis-2-trans-enoyl-CoA isomerase | Hexadecenoyl-CoA (n-C16:1CoA) => Trans-Hexadec-2-enoyl-CoA + flux forward coupling for R_CTECOAI7 + fwd efficiency CTECOAI7_enzyme | cytosol | 5.3.3.8 | fadB | -
3-hydroxyacyl-CoA dehydratase (3-hydroxyhexadecanoyl-CoA) (rev) (iso1) | H2O + Trans-Hexadec-2-enoyl-CoA => (S)-3-Hydroxyhexadecanoyl-CoA + flux reverse coupling for R_ECOAH7 + rev efficiency ECOAH7_iso1_enzyme | cytosol | 4.2.1.17, 4.2.1.74 | fadJ | -
3-hydroxyacyl-CoA dehydratase (3-hydroxyhexadecanoyl-CoA) (iso2) | (S)-3-Hydroxyhexadecanoyl-CoA => H2O + Trans-Hexadec-2-enoyl-CoA + flux forward coupling for R_ECOAH7 + fwd efficiency ECOAH7_iso2_enzyme | cytosol | 4.2.1.17, 4.2.1.74 | fadB | -
3-hydroxyacyl-CoA dehydratase (3-hydroxyhexadecanoyl-CoA) (rev) (iso2) | H2O + Trans-Hexadec-2-enoyl-CoA => (S)-3-Hydroxyhexadecanoyl-CoA + flux reverse coupling for R_ECOAH7 + rev efficiency ECOAH7_iso2_enzyme | cytosol | 4.2.1.17, 4.2.1.74 | fadB | -
3-hydroxyacyl-CoA dehydrogenase (3-oxohexadecanoyl-CoA) (rev) (iso1) | (S)-3-Hydroxyhexadecanoyl-CoA + NAD+ => 3-Oxohexadecanoyl-CoA + H+ + NADH + flux reverse coupling for R_HACD7 + rev efficiency HACD7_iso1_enzyme | cytosol | 1.1.1.211, 1.1.1.35 | fadJ | -
3-hydroxyacyl-CoA dehydrogenase (3-oxohexadecanoyl-CoA) (iso2) | 3-Oxohexadecanoyl-CoA + H+ + NADH => (S)-3-Hydroxyhexadecanoyl-CoA + NAD+ + flux forward coupling for R_HACD7 + fwd efficiency HACD7_iso2_enzyme | cytosol | 1.1.1.211, 1.1.1.35 | fadB | -
3-hydroxyacyl-CoA dehydrogenase (3-oxohexadecanoyl-CoA) (rev) (iso2) | (S)-3-Hydroxyhexadecanoyl-CoA + NAD+ => 3-Oxohexadecanoyl-CoA + H+ + NADH + flux reverse coupling for R_HACD7 + rev efficiency HACD7_iso2_enzyme | cytosol | 1.1.1.211, 1.1.1.35 | fadB | -
Acetyl-CoA C-acyltransferase (tetradecanoyl-CoA) (r) (rev) (iso1) | 3-Oxohexadecanoyl-CoA + CoA => Acetyl-CoA + Tetradecanoyl-CoA (n-C14:0CoA) + flux reverse coupling for R_ACACT7r + rev efficiency ACACT7r_iso1_enzyme | cytosol | 2.3.1.155, 2.3.1.16, 2.3.1.9 | fadI | -
Acetyl-CoA C-acyltransferase (tetradecanoyl-CoA) (r) (iso2) | Acetyl-CoA + Tetradecanoyl-CoA (n-C14:0CoA) => 3-Oxohexadecanoyl-CoA + CoA + flux forward coupling for R_ACACT7r + fwd efficiency ACACT7r_iso2_enzyme | cytosol | 2.3.1.155, 2.3.1.16, 2.3.1.9 | fadA | -
Acetyl-CoA C-acyltransferase (tetradecanoyl-CoA) (r) (rev) (iso2) | 3-Oxohexadecanoyl-CoA + CoA => Acetyl-CoA + Tetradecanoyl-CoA (n-C14:0CoA) + flux reverse coupling for R_ACACT7r + rev efficiency ACACT7r_iso2_enzyme | cytosol | 2.3.1.155, 2.3.1.16, 2.3.1.9 | fadA | -
Acetyl-CoA C-acyltransferase (butanoyl-CoA) (r) (iso1) | Acetyl-CoA + Butanoyl-CoA => 3-Oxohexanoyl-CoA + CoA + flux forward coupling for R_ACACT2r + fwd efficiency ACACT2r_iso1_enzyme | cytosol | 2.3.1.16, 2.3.1.9 | fadI | -
3-hydroxyacyl-CoA dehydrogenase (3-oxohexanoyl-CoA) (iso1) | 3-Oxohexanoyl-CoA + H+ + NADH => (S)-3-Hydroxyhexanoyl-CoA + NAD+ + flux forward coupling for R_HACD2 + fwd efficiency HACD2_iso1_enzyme | cytosol | 1.1.1.211, 1.1.1.35 | fadJ | -
3-hydroxyacyl-CoA dehydratase (3-hydroxyhexanoyl-CoA) (iso1) | (S)-3-Hydroxyhexanoyl-CoA => H2O + Trans-Hex-2-enoyl-CoA + flux forward coupling for R_ECOAH2 + fwd efficiency ECOAH2_iso1_enzyme | cytosol | 4.2.1.17, 4.2.1.74 | fadJ | -
Acyl-CoA dehydrogenase (hexanoyl-CoA) (rev) | FADH2 + Trans-Hex-2-enoyl-CoA => FAD + Hexanoyl-CoA (n-C6:0CoA) + flux reverse coupling for R_ACOAD2f + rev efficiency ACOAD2f_enzyme | cytosol | 1.3.99.3 | fadE | - Closed in the default model.
Acyl-CoA dehydrogenase (hexanoyl-CoA) | FAD + Hexanoyl-CoA (n-C6:0CoA) => FADH2 + Trans-Hex-2-enoyl-CoA + flux forward coupling for R_ACOAD2f + fwd efficiency ACOAD2f_enzyme | cytosol | 1.3.99.3 | fadE | -
3-hydroxyacyl-CoA dehydratase (3-hydroxyhexanoyl-CoA) (rev) (iso1) | H2O + Trans-Hex-2-enoyl-CoA => (S)-3-Hydroxyhexanoyl-CoA + flux reverse coupling for R_ECOAH2 + rev efficiency ECOAH2_iso1_enzyme | cytosol | 4.2.1.17, 4.2.1.74 | fadJ | -
3-hydroxyacyl-CoA dehydratase (3-hydroxyhexanoyl-CoA) (iso2) | (S)-3-Hydroxyhexanoyl-CoA => H2O + Trans-Hex-2-enoyl-CoA + flux forward coupling for R_ECOAH2 + fwd efficiency ECOAH2_iso2_enzyme | cytosol | 4.2.1.17, 4.2.1.74 | fadB | -
3-hydroxyacyl-CoA dehydratase (3-hydroxyhexanoyl-CoA) (rev) (iso2) | H2O + Trans-Hex-2-enoyl-CoA => (S)-3-Hydroxyhexanoyl-CoA + flux reverse coupling for R_ECOAH2 + rev efficiency ECOAH2_iso2_enzyme | cytosol | 4.2.1.17, 4.2.1.74 | fadB | -
3-hydroxyacyl-CoA dehydrogenase (3-oxohexanoyl-CoA) (rev) (iso1) | (S)-3-Hydroxyhexanoyl-CoA + NAD+ => 3-Oxohexanoyl-CoA + H+ + NADH + flux reverse coupling for R_HACD2 + rev efficiency HACD2_iso1_enzyme | cytosol | 1.1.1.211, 1.1.1.35 | fadJ | -
3-hydroxyacyl-CoA dehydrogenase (3-oxohexanoyl-CoA) (iso2) | 3-Oxohexanoyl-CoA + H+ + NADH => (S)-3-Hydroxyhexanoyl-CoA + NAD+ + flux forward coupling for R_HACD2 + fwd efficiency HACD2_iso2_enzyme | cytosol | 1.1.1.211, 1.1.1.35 | fadB | -
3-hydroxyacyl-CoA dehydrogenase (3-oxohexanoyl-CoA) (rev) (iso2) | (S)-3-Hydroxyhexanoyl-CoA + NAD+ => 3-Oxohexanoyl-CoA + H+ + NADH + flux reverse coupling for R_HACD2 + rev efficiency HACD2_iso2_enzyme | cytosol | 1.1.1.211, 1.1.1.35 | fadB | -
Acetyl-CoA C-acyltransferase (butanoyl-CoA) (r) (rev) (iso1) | 3-Oxohexanoyl-CoA + CoA => Acetyl-CoA + Butanoyl-CoA + flux reverse coupling for R_ACACT2r + rev efficiency ACACT2r_iso1_enzyme | cytosol | 2.3.1.16, 2.3.1.9 | fadI | -
Acetyl-CoA C-acyltransferase (butanoyl-CoA) (r) (iso2) | Acetyl-CoA + Butanoyl-CoA => 3-Oxohexanoyl-CoA + CoA + flux forward coupling for R_ACACT2r + fwd efficiency ACACT2r_iso2_enzyme | cytosol | 2.3.1.16, 2.3.1.9 | fadA | -
Acetyl-CoA C-acyltransferase (butanoyl-CoA) (r) (rev) (iso2) | 3-Oxohexanoyl-CoA + CoA => Acetyl-CoA + Butanoyl-CoA + flux reverse coupling for R_ACACT2r + rev efficiency ACACT2r_iso2_enzyme | cytosol | 2.3.1.16, 2.3.1.9 | fadA | -
Acetyl-CoA C-acyltransferase (hexanoyl-CoA) (r) (iso1) | Acetyl-CoA + Hexanoyl-CoA (n-C6:0CoA) => 3-Oxooctanoyl-CoA + CoA + flux forward coupling for R_ACACT3r + fwd efficiency ACACT3r_iso1_enzyme | cytosol | 2.3.1.9 | fadI | -
3-hydroxyacyl-CoA dehydrogenase (3-oxooctanoyl-CoA) (iso1) | 3-Oxooctanoyl-CoA + H+ + NADH => (S)-3-Hydroxyoctanoyl-CoA + NAD+ + flux forward coupling for R_HACD3 + fwd efficiency HACD3_iso1_enzyme | cytosol | 1.1.1.211, 1.1.1.35 | fadJ | -
3-hydroxyacyl-CoA dehydratase (3-hydroxyoctanoyl-CoA) (iso1) | (S)-3-Hydroxyoctanoyl-CoA => H2O + Trans-Oct-2-enoyl-CoA + flux forward coupling for R_ECOAH3 + fwd efficiency ECOAH3_iso1_enzyme | cytosol | 4.2.1.17, 4.2.1.74 | fadJ | -
Acyl-CoA dehydrogenase (octanoyl-CoA) (rev) | FADH2 + Trans-Oct-2-enoyl-CoA => FAD + Octanoyl-CoA (n-C8:0CoA) + flux reverse coupling for R_ACOAD3f + rev efficiency ACOAD3f_enzyme | cytosol | 1.3.3.6, 1.3.8.7, 1.3.8.8, 1.3.99.-, 1.3.99.3 | fadE | - Closed in the default model.
Acyl-CoA dehydrogenase (octanoyl-CoA) | FAD + Octanoyl-CoA (n-C8:0CoA) => FADH2 + Trans-Oct-2-enoyl-CoA + flux forward coupling for R_ACOAD3f + fwd efficiency ACOAD3f_enzyme | cytosol | 1.3.3.6, 1.3.8.7, 1.3.8.8, 1.3.99.-, 1.3.99.3 | fadE | -
3-hydroxyacyl-CoA dehydratase (3-hydroxyoctanoyl-CoA) (rev) (iso1) | H2O + Trans-Oct-2-enoyl-CoA => (S)-3-Hydroxyoctanoyl-CoA + flux reverse coupling for R_ECOAH3 + rev efficiency ECOAH3_iso1_enzyme | cytosol | 4.2.1.17, 4.2.1.74 | fadJ | -
3-hydroxyacyl-CoA dehydratase (3-hydroxyoctanoyl-CoA) (iso2) | (S)-3-Hydroxyoctanoyl-CoA => H2O + Trans-Oct-2-enoyl-CoA + flux forward coupling for R_ECOAH3 + fwd efficiency ECOAH3_iso2_enzyme | cytosol | 4.2.1.17, 4.2.1.74 | fadB | -
3-hydroxyacyl-CoA dehydratase (3-hydroxyoctanoyl-CoA) (rev) (iso2) | H2O + Trans-Oct-2-enoyl-CoA => (S)-3-Hydroxyoctanoyl-CoA + flux reverse coupling for R_ECOAH3 + rev efficiency ECOAH3_iso2_enzyme | cytosol | 4.2.1.17, 4.2.1.74 | fadB | -
3-hydroxyacyl-CoA dehydrogenase (3-oxooctanoyl-CoA) (rev) (iso1) | (S)-3-Hydroxyoctanoyl-CoA + NAD+ => 3-Oxooctanoyl-CoA + H+ + NADH + flux reverse coupling for R_HACD3 + rev efficiency HACD3_iso1_enzyme | cytosol | 1.1.1.211, 1.1.1.35 | fadJ | -
3-hydroxyacyl-CoA dehydrogenase (3-oxooctanoyl-CoA) (iso2) | 3-Oxooctanoyl-CoA + H+ + NADH => (S)-3-Hydroxyoctanoyl-CoA + NAD+ + flux forward coupling for R_HACD3 + fwd efficiency HACD3_iso2_enzyme | cytosol | 1.1.1.211, 1.1.1.35 | fadB | -
3-hydroxyacyl-CoA dehydrogenase (3-oxooctanoyl-CoA) (rev) (iso2) | (S)-3-Hydroxyoctanoyl-CoA + NAD+ => 3-Oxooctanoyl-CoA + H+ + NADH + flux reverse coupling for R_HACD3 + rev efficiency HACD3_iso2_enzyme | cytosol | 1.1.1.211, 1.1.1.35 | fadB | -
Acetyl-CoA C-acyltransferase (hexanoyl-CoA) (r) (rev) (iso1) | 3-Oxooctanoyl-CoA + CoA => Acetyl-CoA + Hexanoyl-CoA (n-C6:0CoA) + flux reverse coupling for R_ACACT3r + rev efficiency ACACT3r_iso1_enzyme | cytosol | 2.3.1.9 | fadI | -
Acetyl-CoA C-acyltransferase (hexanoyl-CoA) (r) (iso2) | Acetyl-CoA + Hexanoyl-CoA (n-C6:0CoA) => 3-Oxooctanoyl-CoA + CoA + flux forward coupling for R_ACACT3r + fwd efficiency ACACT3r_iso2_enzyme | cytosol | 2.3.1.9 | fadA | -
Acetyl-CoA C-acyltransferase (hexanoyl-CoA) (r) (rev) (iso2) | 3-Oxooctanoyl-CoA + CoA => Acetyl-CoA + Hexanoyl-CoA (n-C6:0CoA) + flux reverse coupling for R_ACACT3r + rev efficiency ACACT3r_iso2_enzyme | cytosol | 2.3.1.9 | fadA | -
Acetyl-CoA C-acyltransferase (octanoyl-CoA) (r) (iso1) | Acetyl-CoA + Octanoyl-CoA (n-C8:0CoA) => 3-Oxodecanoyl-CoA + CoA + flux forward coupling for R_ACACT4r + fwd efficiency ACACT4r_iso1_enzyme | cytosol | 2.3.1.16, 2.3.1.9 | fadI | -
3-hydroxyacyl-CoA dehydrogenase (3-oxodecanoyl-CoA) (iso1) | 3-Oxodecanoyl-CoA + H+ + NADH => (S)-3-Hydroxydecanoyl-CoA + NAD+ + flux forward coupling for R_HACD4 + fwd efficiency HACD4_iso1_enzyme | cytosol | 1.1.1.211, 1.1.1.35 | fadJ | -
3-hydroxyacyl-CoA dehydratase (3-hydroxydecanoyl-CoA) (iso1) | (S)-3-Hydroxydecanoyl-CoA => Trans-Dec-2-enoyl-CoA + H2O + flux forward coupling for R_ECOAH4 + fwd efficiency ECOAH4_iso1_enzyme | cytosol | 4.2.1.17, 4.2.1.74 | fadJ | -
Acyl-CoA dehydrogenase (decanoyl-CoA) (rev) | Trans-Dec-2-enoyl-CoA + FADH2 => Decanoyl-CoA (n-C10:0CoA) + FAD + flux reverse coupling for R_ACOAD4f + rev efficiency ACOAD4f_enzyme | cytosol | 1.3.99.3 | fadE | - Closed in the default model.
Acyl-CoA dehydrogenase (decanoyl-CoA) | Decanoyl-CoA (n-C10:0CoA) + FAD => Trans-Dec-2-enoyl-CoA + FADH2 + flux forward coupling for R_ACOAD4f + fwd efficiency ACOAD4f_enzyme | cytosol | 1.3.99.3 | fadE | -
3-hydroxyacyl-CoA dehydratase (3-hydroxydecanoyl-CoA) (rev) (iso1) | Trans-Dec-2-enoyl-CoA + H2O => (S)-3-Hydroxydecanoyl-CoA + flux reverse coupling for R_ECOAH4 + rev efficiency ECOAH4_iso1_enzyme | cytosol | 4.2.1.17, 4.2.1.74 | fadJ | -
3-hydroxyacyl-CoA dehydratase (3-hydroxydecanoyl-CoA) (iso2) | (S)-3-Hydroxydecanoyl-CoA => Trans-Dec-2-enoyl-CoA + H2O + flux forward coupling for R_ECOAH4 + fwd efficiency ECOAH4_iso2_enzyme | cytosol | 4.2.1.17, 4.2.1.74 | fadB | -
3-hydroxyacyl-CoA dehydratase (3-hydroxydecanoyl-CoA) (rev) (iso2) | Trans-Dec-2-enoyl-CoA + H2O => (S)-3-Hydroxydecanoyl-CoA + flux reverse coupling for R_ECOAH4 + rev efficiency ECOAH4_iso2_enzyme | cytosol | 4.2.1.17, 4.2.1.74 | fadB | -
3-hydroxyacyl-CoA dehydrogenase (3-oxodecanoyl-CoA) (rev) (iso1) | (S)-3-Hydroxydecanoyl-CoA + NAD+ => 3-Oxodecanoyl-CoA + H+ + NADH + flux reverse coupling for R_HACD4 + rev efficiency HACD4_iso1_enzyme | cytosol | 1.1.1.211, 1.1.1.35 | fadJ | -
3-hydroxyacyl-CoA dehydrogenase (3-oxodecanoyl-CoA) (iso2) | 3-Oxodecanoyl-CoA + H+ + NADH => (S)-3-Hydroxydecanoyl-CoA + NAD+ + flux forward coupling for R_HACD4 + fwd efficiency HACD4_iso2_enzyme | cytosol | 1.1.1.211, 1.1.1.35 | fadB | -
3-hydroxyacyl-CoA dehydrogenase (3-oxodecanoyl-CoA) (rev) (iso2) | (S)-3-Hydroxydecanoyl-CoA + NAD+ => 3-Oxodecanoyl-CoA + H+ + NADH + flux reverse coupling for R_HACD4 + rev efficiency HACD4_iso2_enzyme | cytosol | 1.1.1.211, 1.1.1.35 | fadB | -
Acetyl-CoA C-acyltransferase (octanoyl-CoA) (r) (rev) (iso1) | 3-Oxodecanoyl-CoA + CoA => Acetyl-CoA + Octanoyl-CoA (n-C8:0CoA) + flux reverse coupling for R_ACACT4r + rev efficiency ACACT4r_iso1_enzyme | cytosol | 2.3.1.16, 2.3.1.9 | fadI | -
Acetyl-CoA C-acyltransferase (octanoyl-CoA) (r) (iso2) | Acetyl-CoA + Octanoyl-CoA (n-C8:0CoA) => 3-Oxodecanoyl-CoA + CoA + flux forward coupling for R_ACACT4r + fwd efficiency ACACT4r_iso2_enzyme | cytosol | 2.3.1.16, 2.3.1.9 | fadA | -
Acetyl-CoA C-acyltransferase (octanoyl-CoA) (r) (rev) (iso2) | 3-Oxodecanoyl-CoA + CoA => Acetyl-CoA + Octanoyl-CoA (n-C8:0CoA) + flux reverse coupling for R_ACACT4r + rev efficiency ACACT4r_iso2_enzyme | cytosol | 2.3.1.16, 2.3.1.9 | fadA | -
Acetyl-CoA C-acyltransferase (decanoyl-CoA) (r) (iso1) | Acetyl-CoA + Decanoyl-CoA (n-C10:0CoA) => 3-Oxododecanoyl-CoA + CoA + flux forward coupling for R_ACACT5r + fwd efficiency ACACT5r_iso1_enzyme | cytosol | 2.3.1.9 | fadI | -
3-hydroxyacyl-CoA dehydrogenase (3-oxododecanoyl-CoA) (iso1) | 3-Oxododecanoyl-CoA + H+ + NADH => (S)-3-Hydroxydodecanoyl-CoA + NAD+ + flux forward coupling for R_HACD5 + fwd efficiency HACD5_iso1_enzyme | cytosol | 1.1.1.211, 1.1.1.35 | fadJ | -
3-hydroxyacyl-CoA dehydratase (3-hydroxydodecanoyl-CoA) (iso1) | (S)-3-Hydroxydodecanoyl-CoA => Trans-Dodec-2-enoyl-CoA + H2O + flux forward coupling for R_ECOAH5 + fwd efficiency ECOAH5_iso1_enzyme | cytosol | 4.2.1.17, 4.2.1.74 | fadJ | -
Acyl-CoA dehydrogenase (dodecanoyl-CoA) (rev) | Trans-Dodec-2-enoyl-CoA + FADH2 => Dodecanoyl-CoA (n-C12:0CoA) + FAD + flux reverse coupling for R_ACOAD5f + rev efficiency ACOAD5f_enzyme | cytosol | 1.3.3.6, 1.3.8.7, 1.3.8.8, 1.3.99.-, 1.3.99.3 | fadE | - Closed in the default model.
Acyl-CoA dehydrogenase (dodecanoyl-CoA) | Dodecanoyl-CoA (n-C12:0CoA) + FAD => Trans-Dodec-2-enoyl-CoA + FADH2 + flux forward coupling for R_ACOAD5f + fwd efficiency ACOAD5f_enzyme | cytosol | 1.3.3.6, 1.3.8.7, 1.3.8.8, 1.3.99.-, 1.3.99.3 | fadE | -
3-hydroxyacyl-CoA dehydratase (3-hydroxydodecanoyl-CoA) (rev) (iso1) | Trans-Dodec-2-enoyl-CoA + H2O => (S)-3-Hydroxydodecanoyl-CoA + flux reverse coupling for R_ECOAH5 + rev efficiency ECOAH5_iso1_enzyme | cytosol | 4.2.1.17, 4.2.1.74 | fadJ | -
3-hydroxyacyl-CoA dehydratase (3-hydroxydodecanoyl-CoA) (iso2) | (S)-3-Hydroxydodecanoyl-CoA => Trans-Dodec-2-enoyl-CoA + H2O + flux forward coupling for R_ECOAH5 + fwd efficiency ECOAH5_iso2_enzyme | cytosol | 4.2.1.17, 4.2.1.74 | fadB | -
3-hydroxyacyl-CoA dehydratase (3-hydroxydodecanoyl-CoA) (rev) (iso2) | Trans-Dodec-2-enoyl-CoA + H2O => (S)-3-Hydroxydodecanoyl-CoA + flux reverse coupling for R_ECOAH5 + rev efficiency ECOAH5_iso2_enzyme | cytosol | 4.2.1.17, 4.2.1.74 | fadB | -
3-hydroxyacyl-CoA dehydrogenase (3-oxododecanoyl-CoA) (rev) (iso1) | (S)-3-Hydroxydodecanoyl-CoA + NAD+ => 3-Oxododecanoyl-CoA + H+ + NADH + flux reverse coupling for R_HACD5 + rev efficiency HACD5_iso1_enzyme | cytosol | 1.1.1.211, 1.1.1.35 | fadJ | -
3-hydroxyacyl-CoA dehydrogenase (3-oxododecanoyl-CoA) (iso2) | 3-Oxododecanoyl-CoA + H+ + NADH => (S)-3-Hydroxydodecanoyl-CoA + NAD+ + flux forward coupling for R_HACD5 + fwd efficiency HACD5_iso2_enzyme | cytosol | 1.1.1.211, 1.1.1.35 | fadB | -
3-hydroxyacyl-CoA dehydrogenase (3-oxododecanoyl-CoA) (rev) (iso2) | (S)-3-Hydroxydodecanoyl-CoA + NAD+ => 3-Oxododecanoyl-CoA + H+ + NADH + flux reverse coupling for R_HACD5 + rev efficiency HACD5_iso2_enzyme | cytosol | 1.1.1.211, 1.1.1.35 | fadB | -
Acetyl-CoA C-acyltransferase (decanoyl-CoA) (r) (rev) (iso1) | 3-Oxododecanoyl-CoA + CoA => Acetyl-CoA + Decanoyl-CoA (n-C10:0CoA) + flux reverse coupling for R_ACACT5r + rev efficiency ACACT5r_iso1_enzyme | cytosol | 2.3.1.9 | fadI | -
Acetyl-CoA C-acyltransferase (decanoyl-CoA) (r) (iso2) | Acetyl-CoA + Decanoyl-CoA (n-C10:0CoA) => 3-Oxododecanoyl-CoA + CoA + flux forward coupling for R_ACACT5r + fwd efficiency ACACT5r_iso2_enzyme | cytosol | 2.3.1.9 | fadA | -
Acetyl-CoA C-acyltransferase (decanoyl-CoA) (r) (rev) (iso2) | 3-Oxododecanoyl-CoA + CoA => Acetyl-CoA + Decanoyl-CoA (n-C10:0CoA) + flux reverse coupling for R_ACACT5r + rev efficiency ACACT5r_iso2_enzyme | cytosol | 2.3.1.9 | fadA | -
Acetyl-CoA C-acyltransferase (dodecanoyl-CoA) (r) (iso1) | Acetyl-CoA + Dodecanoyl-CoA (n-C12:0CoA) => 3-Oxotetradecanoyl-CoA + CoA + flux forward coupling for R_ACACT6r + fwd efficiency ACACT6r_iso1_enzyme | cytosol | 2.3.1.16, 2.3.1.9 | fadI | -
3-hydroxyacyl-CoA dehydrogenase (3-oxotetradecanoyl-CoA) (iso1) | 3-Oxotetradecanoyl-CoA + H+ + NADH => (S)-3-Hydroxytetradecanoyl-CoA + NAD+ + flux forward coupling for R_HACD6 + fwd efficiency HACD6_iso1_enzyme | cytosol | 1.1.1.211, 1.1.1.35 | fadJ | -
3-hydroxyacyl-CoA dehydratase (3-hydroxytetradecanoyl-CoA) (iso1) | (S)-3-Hydroxytetradecanoyl-CoA => H2O + Trans-Tetradec-2-enoyl-CoA + flux forward coupling for R_ECOAH6 + fwd efficiency ECOAH6_iso1_enzyme | cytosol | 4.2.1.17, 4.2.1.74 | fadJ | -
Acyl-CoA dehydrogenase (tetradecanoyl-CoA) (rev) | FADH2 + Trans-Tetradec-2-enoyl-CoA => FAD + Tetradecanoyl-CoA (n-C14:0CoA) + flux reverse coupling for R_ACOAD6f + rev efficiency ACOAD6f_enzyme | cytosol | 1.3.3.6, 1.3.8.7, 1.3.8.8, 1.3.8.9, 1.3.99.-, 1.3.99.3 | fadE | - Closed in the default model.
Acyl-CoA dehydrogenase (tetradecanoyl-CoA) | FAD + Tetradecanoyl-CoA (n-C14:0CoA) => FADH2 + Trans-Tetradec-2-enoyl-CoA + flux forward coupling for R_ACOAD6f + fwd efficiency ACOAD6f_enzyme | cytosol | 1.3.3.6, 1.3.8.7, 1.3.8.8, 1.3.8.9, 1.3.99.-, 1.3.99.3 | fadE | -
3-cis-2-trans-enoyl-CoA isomerase (rev) | Trans-Tetradec-2-enoyl-CoA => Tetradecenoyl-CoA (n-C14:1CoA) + flux reverse coupling for R_CTECOAI6 + rev efficiency CTECOAI6_enzyme | cytosol | 5.3.3.8 | fadB | -
3-cis-2-trans-enoyl-CoA isomerase | Tetradecenoyl-CoA (n-C14:1CoA) => Trans-Tetradec-2-enoyl-CoA + flux forward coupling for R_CTECOAI6 + fwd efficiency CTECOAI6_enzyme | cytosol | 5.3.3.8 | fadB | -
3-hydroxyacyl-CoA dehydratase (3-hydroxytetradecanoyl-CoA) (rev) (iso1) | H2O + Trans-Tetradec-2-enoyl-CoA => (S)-3-Hydroxytetradecanoyl-CoA + flux reverse coupling for R_ECOAH6 + rev efficiency ECOAH6_iso1_enzyme | cytosol | 4.2.1.17, 4.2.1.74 | fadJ | -
3-hydroxyacyl-CoA dehydratase (3-hydroxytetradecanoyl-CoA) (iso2) | (S)-3-Hydroxytetradecanoyl-CoA => H2O + Trans-Tetradec-2-enoyl-CoA + flux forward coupling for R_ECOAH6 + fwd efficiency ECOAH6_iso2_enzyme | cytosol | 4.2.1.17, 4.2.1.74 | fadB | -
3-hydroxyacyl-CoA dehydratase (3-hydroxytetradecanoyl-CoA) (rev) (iso2) | H2O + Trans-Tetradec-2-enoyl-CoA => (S)-3-Hydroxytetradecanoyl-CoA + flux reverse coupling for R_ECOAH6 + rev efficiency ECOAH6_iso2_enzyme | cytosol | 4.2.1.17, 4.2.1.74 | fadB | -
3-hydroxyacyl-CoA dehydrogenase (3-oxotetradecanoyl-CoA) (rev) (iso1) | (S)-3-Hydroxytetradecanoyl-CoA + NAD+ => 3-Oxotetradecanoyl-CoA + H+ + NADH + flux reverse coupling for R_HACD6 + rev efficiency HACD6_iso1_enzyme | cytosol | 1.1.1.211, 1.1.1.35 | fadJ | -
3-hydroxyacyl-CoA dehydrogenase (3-oxotetradecanoyl-CoA) (iso2) | 3-Oxotetradecanoyl-CoA + H+ + NADH => (S)-3-Hydroxytetradecanoyl-CoA + NAD+ + flux forward coupling for R_HACD6 + fwd efficiency HACD6_iso2_enzyme | cytosol | 1.1.1.211, 1.1.1.35 | fadB | -
3-hydroxyacyl-CoA dehydrogenase (3-oxotetradecanoyl-CoA) (rev) (iso2) | (S)-3-Hydroxytetradecanoyl-CoA + NAD+ => 3-Oxotetradecanoyl-CoA + H+ + NADH + flux reverse coupling for R_HACD6 + rev efficiency HACD6_iso2_enzyme | cytosol | 1.1.1.211, 1.1.1.35 | fadB | -
Acetyl-CoA C-acyltransferase (dodecanoyl-CoA) (r) (rev) (iso1) | 3-Oxotetradecanoyl-CoA + CoA => Acetyl-CoA + Dodecanoyl-CoA (n-C12:0CoA) + flux reverse coupling for R_ACACT6r + rev efficiency ACACT6r_iso1_enzyme | cytosol | 2.3.1.16, 2.3.1.9 | fadI | -
Acetyl-CoA C-acyltransferase (dodecanoyl-CoA) (r) (iso2) | Acetyl-CoA + Dodecanoyl-CoA (n-C12:0CoA) => 3-Oxotetradecanoyl-CoA + CoA + flux forward coupling for R_ACACT6r + fwd efficiency ACACT6r_iso2_enzyme | cytosol | 2.3.1.16, 2.3.1.9 | fadA | -
Acetyl-CoA C-acyltransferase (dodecanoyl-CoA) (r) (rev) (iso2) | 3-Oxotetradecanoyl-CoA + CoA => Acetyl-CoA + Dodecanoyl-CoA (n-C12:0CoA) + flux reverse coupling for R_ACACT6r + rev efficiency ACACT6r_iso2_enzyme | cytosol | 2.3.1.16, 2.3.1.9 | fadA | -
Acetyl-CoA C-acetyltransferase (iso1) | 2 Acetyl-CoA => Acetoacetyl-CoA + CoA + flux forward coupling for R_ACACT1r + fwd efficiency ACACT1r_iso1_enzyme | cytosol | 2.3.1.9 | atoB | -
3-hydroxyacyl-CoA dehydrogenase (acetoacetyl-CoA) (iso1) | Acetoacetyl-CoA + H+ + NADH => (S)-3-Hydroxybutanoyl-CoA + NAD+ + flux forward coupling for R_HACD1 + fwd efficiency HACD1_iso1_enzyme | cytosol | 1.1.1.35 | fadJ | -
3-hydroxyacyl-CoA dehydratase (3-hydroxybutanoyl-CoA) (iso1) | (S)-3-Hydroxybutanoyl-CoA => Crotonoyl-CoA + H2O + flux forward coupling for R_ECOAH1 + fwd efficiency ECOAH1_iso1_enzyme | cytosol | 4.2.1.150, 4.2.1.17, 4.2.1.55 | fadJ | -
Acyl-CoA dehydrogenase (butanoyl-CoA) | Crotonoyl-CoA + FADH2 => Butanoyl-CoA + FAD + flux forward coupling for R_ACOAD1fr + fwd efficiency ACOAD1fr_enzyme | cytosol | - | ydiO | -
Acyl-CoA dehydrogenase (butanoyl-CoA) | Butanoyl-CoA + FAD => Crotonoyl-CoA + FADH2 + flux forward coupling for R_ACOAD1f + fwd efficiency ACOAD1f_enzyme | cytosol | 1.3.3.6, 1.3.8.1, 1.3.8.7, 1.3.99.-, 1.3.99.3 | fadE | -
3-hydroxyacyl-CoA dehydratase (3-hydroxybutanoyl-CoA) (rev) (iso1) | Crotonoyl-CoA + H2O => (S)-3-Hydroxybutanoyl-CoA + flux reverse coupling for R_ECOAH1 + rev efficiency ECOAH1_iso1_enzyme | cytosol | 4.2.1.150, 4.2.1.17, 4.2.1.55 | fadJ | -
3-hydroxyacyl-CoA dehydratase (3-hydroxybutanoyl-CoA) (iso2) | (S)-3-Hydroxybutanoyl-CoA => Crotonoyl-CoA + H2O + flux forward coupling for R_ECOAH1 + fwd efficiency ECOAH1_iso2_enzyme | cytosol | 4.2.1.150, 4.2.1.17, 4.2.1.55 | fadB | -
3-hydroxyacyl-CoA dehydratase (3-hydroxybutanoyl-CoA) (rev) (iso2) | Crotonoyl-CoA + H2O => (S)-3-Hydroxybutanoyl-CoA + flux reverse coupling for R_ECOAH1 + rev efficiency ECOAH1_iso2_enzyme | cytosol | 4.2.1.150, 4.2.1.17, 4.2.1.55 | fadB | -
3-hydroxyacyl-CoA dehydrogenase (acetoacetyl-CoA) (rev) (iso1) | (S)-3-Hydroxybutanoyl-CoA + NAD+ => Acetoacetyl-CoA + H+ + NADH + flux reverse coupling for R_HACD1 + rev efficiency HACD1_iso1_enzyme | cytosol | 1.1.1.35 | fadJ | -
3-hydroxyacyl-CoA dehydrogenase (acetoacetyl-CoA) (iso2) | Acetoacetyl-CoA + H+ + NADH => (S)-3-Hydroxybutanoyl-CoA + NAD+ + flux forward coupling for R_HACD1 + fwd efficiency HACD1_iso2_enzyme | cytosol | 1.1.1.35 | fadB | -
3-hydroxyacyl-CoA dehydrogenase (acetoacetyl-CoA) (rev) (iso2) | (S)-3-Hydroxybutanoyl-CoA + NAD+ => Acetoacetyl-CoA + H+ + NADH + flux reverse coupling for R_HACD1 + rev efficiency HACD1_iso2_enzyme | cytosol | 1.1.1.35 | fadB | -
Acetyl-CoA C-acetyltransferase (rev) (iso1) | Acetoacetyl-CoA + CoA => 2 Acetyl-CoA + flux reverse coupling for R_ACACT1r + rev efficiency ACACT1r_iso1_enzyme | cytosol | 2.3.1.9 | atoB | -
Acetyl-CoA C-acetyltransferase (iso2) | 2 Acetyl-CoA => Acetoacetyl-CoA + CoA + flux forward coupling for R_ACACT1r + fwd efficiency ACACT1r_iso2_enzyme | cytosol | 2.3.1.9 | fadI | -
Acetyl-CoA C-acetyltransferase (rev) (iso2) | Acetoacetyl-CoA + CoA => 2 Acetyl-CoA + flux reverse coupling for R_ACACT1r + rev efficiency ACACT1r_iso2_enzyme | cytosol | 2.3.1.9 | fadI | -
Acetyl-CoA C-acetyltransferase (iso3) | 2 Acetyl-CoA => Acetoacetyl-CoA + CoA + flux forward coupling for R_ACACT1r + fwd efficiency ACACT1r_iso3_enzyme | cytosol | 2.3.1.9 | fadA | -
Acetyl-CoA C-acetyltransferase (rev) (iso3) | Acetoacetyl-CoA + CoA => 2 Acetyl-CoA + flux reverse coupling for R_ACACT1r + rev efficiency ACACT1r_iso3_enzyme | cytosol | 2.3.1.9 | fadA | -
Acetyl-CoA acyltransferase (hexadecanoyl-CoA), (r) (rev) (iso2) | Acetyl-CoA + Palmitoyl-CoA (n-C16:0CoA) => 3-Oxooctadecanoyl-CoA + CoA + flux reverse coupling for R_ACACT8r + rev efficiency ACACT8r_iso2_enzyme | cytosol | - | fadA | -
Acetyl-CoA acyltransferase (hexadecanoyl-CoA), (r) (iso2) | 3-Oxooctadecanoyl-CoA + CoA => Acetyl-CoA + Palmitoyl-CoA (n-C16:0CoA) + flux forward coupling for R_ACACT8r + fwd efficiency ACACT8r_iso2_enzyme | cytosol | - | fadA | -

Subsystem: Membrane Lipid Metabolism